Redox cofactors in an organism or community that the file does not name
Subsystem of Model Exported from COBRA Toolbox (emilpaulitz/PCM), a genome-scale metabolic model of an organism or community that the file does not name. It holds 3 reactions and 2 genes.

- O2, oxygen + 2 Plastoquinol-9 => 2 H2O, water + 2 Plastoquinone-9 in the chloroplast. Alternative NAD(P)H-ubiquinone oxidoreductase C1 (EC 1.10.3.11), encoded by ATJea_4G29130.
- NADH + H+, proton + Plastoquinone-9 => Plastoquinol-9 + NAD+ in the chloroplast. Alternative NAD(P)H-ubiquinone oxidoreductase C1 (EC 1.6.5.9), encoded by ATJea_5G17570.
- NADPH + H+, proton + Plastoquinone-9 => NADP+ + Plastoquinol-9 in the chloroplast. Alternative NAD(P)H-ubiquinone oxidoreductase C1 (EC 1.6.5.9), encoded by ATJea_5G17570.